One subsystem of BA (cumbof/muODE), a genome-scale metabolic model of an organism or community that the file does not name: 17 reactions and 2 genes.

- H2O + AMP => Phosphate + Adenosine in the cytosol. Adenosine 5'-monophosphate phosphohydrolase (EC 3.1.3.5), encoded by AP009256_1_1597.
- H2O + CMP => Phosphate + Cytidine in the cytosol. Cytidine-5'-monophosphate phosphohydrolase (EC 3.1.3.5), encoded by AP009256_1_1597.
- H2O + UMP => Phosphate + Uridine in the cytosol. Uridine 5'-monophosphate phosphohydrolase (EC 3.1.3.5), encoded by AP009256_1_1597.
- H2O + IMP => Phosphate + Inosine in the cytosol. Inosine 5'-monophosphate phosphohydrolase (EC 3.1.3.5), encoded by AP009256_1_1597.
- H2O + NAD + IMP <=> H+ + NADH + XMP in the cytosol. IMP:NAD+ oxidoreductase (EC 1.1.1.205), encoded by AP009256_1_462.
- H2O + XMP => Phosphate + Xanthosine in the cytosol. Xanthosine 5'-phosphate phosphohydrolase (EC 3.1.3.5), encoded by AP009256_1_1597.
- H2O + GMP => Phosphate + Guanosine in the cytosol. Guanosine 5'-monophosphate phosphohydrolase (EC 3.1.3.5), encoded by AP009256_1_1597.
- H2O + dTMP => Phosphate + Thymidine in the cytosol. Thymidylate 5'-phosphohydrolase (EC 3.1.3.5), encoded by AP009256_1_1597.
- H2O + dCMP => Phosphate + Deoxycytidine in the cytosol. 2'-Deoxycytidine 5'-monophosphate phosphohydrolase (EC 3.1.3.5), encoded by AP009256_1_1597.
- H2O + dGMP => Phosphate + Deoxyguanosine in the cytosol. 2'-Deoxyguanosine 5'-monophosphate phosphohydrolase (EC 3.1.3.5), encoded by AP009256_1_1597.
- H2O + dAMP => Phosphate + Deoxyadenosine in the cytosol. 2'-Deoxyadenosine 5'-monophosphate phosphohydrolase (EC 3.1.3.5), encoded by AP009256_1_1597.
- H2O + dUMP => Phosphate + Deoxyuridine in the cytosol. 2'-Deoxyuridine 5'-monophosphate phosphohydrolase (EC 3.1.3.5), encoded by AP009256_1_1597.
- H2O + Nicotinamide ribonucleotide => Phosphate + N-Ribosylnicotinamide in the cytosol. Nicotinamide ribonucleotide phosphohydrolase (EC 3.1.3.5), encoded by AP009256_1_1597.
- H2O + Nicotinate ribonucleotide => Phosphate + Nicotinate D-ribonucleoside in the cytosol. Nicotinate D-ribonucleotide phosphohydrolase (EC 3.1.3.5), encoded by AP009256_1_1597.
- H2O + 5'-Ribonucleotide => Phosphate + H+ + Ribonucleoside in the cytosol. 5'-ribonucleotide phosphohydrolase (EC 3.1.3.5), encoded by AP009256_1_1597.
- H2O + dIMP => Phosphate + Deoxyinosine in the cytosol. 5'-nucleotidase (dIMP) (EC 3.1.3.5), encoded by AP009256_1_1597.
- H2O + NAD + 6-Thioinosine 5'-monophosphate <=> H+ + NADH + 6-Thioxanthine 5'-monophosphate in the cytosol. 6-thioinosine 5'-monophosphate:NAD+ oxidoreductase (EC 1.1.1.205), encoded by AP009256_1_462.

Genes: AP009256_1_1597, AP009256_1_462

Subsystem: inosine 5'-phosphate degradation